Bacillota_E_sp_3 (MetabioinfomicsLab/Sanguineti_2025_code): map00981
Organism: an organism or community that the file does not name
25 reactions and 1 gene.

1. 2,5-dioxopentanoate:NADP+ 5-oxidoreductase, EC 1.2.1.3, 1.1.1.70
   H2O + NADP + 2,5-Dioxopentanoate ⇌ 2 H+ + NADPH + 2-Oxoglutarate  (cytosol)
   Genes: mca_mca_bin_173119_contig_106599_1041_2027
   KEGG R00264; MetaNetX MNXR106443

2. Acetaldehyde:NAD+ oxidoreductase, EC 1.2.1.3, 1.1.1.70
   H2O + NAD + Acetaldehyde → 2 H+ + NADH + Acetate  (cytosol)
   Genes: mca_mca_bin_173119_contig_106599_1041_2027
   KEGG R00710; MetaNetX MNXR95749

3. 3-aminopropanal:NAD+ oxidoreductase, EC 1.2.1.3, 1.1.1.70
   2 H+ + NADH + beta-Alanine ⇌ H2O + NAD + 3-Aminopropanal  (cytosol)
   Genes: mca_mca_bin_173119_contig_106599_1041_2027
   KEGG R00904; MetaNetX MNXR95748

4. D-Glyceraldehyde:NAD+ oxidoreductase, EC 1.2.1.3, 1.1.1.70
   H2O + NAD + D-Glyceraldehyde → 2 H+ + NADH + Glycerate  (cytosol)
   Genes: mca_mca_bin_173119_contig_106599_1041_2027
   KEGG R01752; MetaNetX MNXR100310

5. 4-Aminobutyraldehyde:NAD+ oxidoreductase, EC 1.2.1.3, 1.1.1.70
   H2O + NADP + 4-Aminobutanal → 2 H+ + NADPH + GABA  (cytosol)
   Genes: mca_mca_bin_173119_contig_106599_1041_2027
   KEGG R01986; MetaNetX MNXR94991

6. 4-aminobutanal:NAD+ 1-oxidoreductase, EC 1.2.1.3, 1.1.1.70
   H2O + NAD + 4-Aminobutanal → 2 H+ + NADH + GABA  (cytosol)
   Genes: mca_mca_bin_173119_contig_106599_1041_2027
   KEGG R02549; MetaNetX MNXR95191

7. Indole-3-acetaldehyde:NAD+ oxidoreductase, EC 1.2.1.3, 1.1.1.70
   H2O + NAD + Indoleacetaldehyde ⇌ 2 H+ + NADH + Indoleacetate  (cytosol)
   Genes: mca_mca_bin_173119_contig_106599_1041_2027
   KEGG R02678; MetaNetX MNXR95744

8. 2-Propyn-1-al:NAD+ oxidoreductase, EC 1.2.1.3, 1.1.1.70
   H2O + NAD + 2-Propyn-1-al ⇌ 2 H+ + NADH + Propynoate  (cytosol)
   Genes: mca_mca_bin_173119_contig_106599_1041_2027
   KEGG R02940; MetaNetX MNXR107839

9. D-Glucuronolactone:NAD+ oxidoreductase, EC 1.2.1.3, 1.1.1.70
   2 H2O + NAD + Glucurone → 3 H+ + NADH + D-Glucarate  (cytosol)
   Genes: mca_mca_bin_173119_contig_106599_1041_2027
   KEGG R02957; MetaNetX MNXR95753

10. 4-Trimethylammoniobutanal:NAD+ 1-oxidoreductase, EC 1.2.1.3, 1.1.1.70
   H2O + NAD + 4-Trimethylammoniobutanal ⇌ 2 H+ + NADH + gamma-butyrobetaine  (cytosol)
   Genes: mca_mca_bin_173119_contig_106599_1041_2027
   KEGG R03283; MetaNetX MNXR108074

11. 3,4-Dihydroxyphenylacetaldehyde:NAD+ oxidoreductase, EC 1.2.1.3, 1.1.1.70
   H2O + NAD + Protocatechuatealdehyde ⇌ 2 H+ + NADH + Homoprotocatechuate  (cytosol)
   Genes: mca_mca_bin_173119_contig_106599_1041_2027
   KEGG R03300; MetaNetX MNXR94831

12. (S)-Methylmalonate semialdehyde:NAD+ oxidoreductase, EC 1.2.1.3, 1.1.1.70
   H2O + NAD + 3-Oxo-2-methylpropanoate ⇌ 2 H+ + NADH + Methylmalonate  (cytosol)
   Genes: mca_mca_bin_173119_contig_106599_1041_2027

13. Imidazole acetaldehyde:NAD+ oxidoreductase, EC 1.2.1.3, 1.1.1.70
   H2O + NAD + Imidazole acetaldehyde ⇌ 2 H+ + NADH + 4-Imidazoleacetate  (cytosol)
   Genes: mca_mca_bin_173119_contig_106599_1041_2027
   KEGG R04065; MetaNetX MNXR95745

14. 3alpha,7alpha-Dihydroxy-5beta-cholestan-26-al:NAD+ oxidoreductase, EC 1.2.1.3, 1.1.1.70
   H2O + NAD + 3alpha,7alpha-Dihydroxy-5beta-cholestan-26-al ⇌ 2 H+ + NADH + 3alpha,7alpha-Dihydroxy-5beta-cholestanate  (cytosol)
   Genes: mca_mca_bin_173119_contig_106599_1041_2027
   KEGG R04506; MetaNetX MNXR108934

15. 3,4-Dihydroxymandelaldehyde:NAD+ oxidoreductase, EC 1.2.1.3, 1.1.1.70
   H2O + NAD + 3,4-Dihydroxymandelaldehyde ⇌ 2 H+ + NADH + Dihydroxymandelic acid  (cytosol)
   Genes: mca_mca_bin_173119_contig_106599_1041_2027
   KEGG R04882; MetaNetX MNXR109188

16. 3-Methoxy-4-hydroxyphenylglycolaldehyde:NAD+ oxidoreductase, EC 1.2.1.3, 1.1.1.70
   H2O + NAD + 3-Methoxy-4-hydroxyphenylglycolaldehyde ⇌ 2 H+ + NADH + Vanillylmandelic acid  (cytosol)
   Genes: mca_mca_bin_173119_contig_106599_1041_2027
   KEGG R04891; MetaNetX MNXR109196

17. 5-Hydroxyindoleacetaldehyde:NAD+ oxidoreductase, EC 1.2.1.3, 1.1.1.70
   H2O + NAD + 5-Hydroxyindoleacetaldehyde ⇌ 2 H+ + NADH + 5-Hydroxyindoleacetate  (cytosol)
   Genes: mca_mca_bin_173119_contig_106599_1041_2027
   KEGG R04903; MetaNetX MNXR109205

18. N4-Acetylaminobutanal:NAD+ oxidoreductase, EC 1.2.1.3, 1.1.1.70
   H2O + NAD + N4-Acetylaminobutanal ⇌ 2 H+ + NADH + 4-Acetamidobutanoate  (cytosol)
   Genes: mca_mca_bin_173119_contig_106599_1041_2027
   KEGG R05050; MetaNetX MNXR101805

19. Chloroacetaldehyde:NAD+ oxidoreductase, EC 1.2.1.3, 1.1.1.70
   H2O + NAD + 2-Chloroethanal ⇌ 2 H+ + NADH + Chloroacetic acid  (cytosol)
   Genes: mca_mca_bin_173119_contig_106599_1041_2027
   KEGG R05286; MetaNetX MNXR109457

20. Aldehyde:NAD+ oxidoreductase, EC 1.2.1.3, 1.1.1.70
   H2O + NAD + Perillaldehyde ⇌ 2 H+ + NADH + Perillic acid  (cytosol)
   Genes: mca_mca_bin_173119_contig_106599_1041_2027
   KEGG R06366; MetaNetX MNXR110183

21. 1-octanal dehydrogenase (NAD+), EC 1.2.1.3, 1.1.1.70
   H2O + NAD + octanal ⇌ 2 H+ + NADH + octanoate  (cytosol)
   Genes: mca_mca_bin_173119_contig_106599_1041_2027
   MetaNetX MNXR95760

22. fatty aldehyde dehydrogenase, EC 1.2.1.3, 1.1.1.70
   H2O + NAD + 1-Octanal ⇌ 2 H+ + NADH + octanoate  (cytosol)
   Genes: mca_mca_bin_173119_contig_106599_1041_2027

23. aldehyde dehydrogenase, putative / antiquitin, putative, EC 1.2.1.3, 1.1.1.70
   H2O + NADP + Acetaldehyde → 2 H+ + NADPH + Acetate  (cytosol)
   Genes: mca_mca_bin_173119_contig_106599_1041_2027

24. 3-Butyn-1-al:NAD+ oxidoreductase, EC 1.2.1.3, 1.1.1.70
   H2O + NAD + 3-Butyn-1-al ⇌ 2 H+ + NADH + 3-Butynoate  (cytosol)
   Genes: mca_mca_bin_173119_contig_106599_1041_2027

25. ALDEHYDE DEHYDROGENASE, EC 1.2.1.3, 1.1.1.70
   H2O + NAD + 2-Oxopropanal → 2 H+ + NADH + Pyruvate  (cytosol)
   Genes: mca_mca_bin_173119_contig_106599_1041_2027